# Tyrosine Biosynthesis (PW300305)

Organism: Achromobacter xylosoxidans A8
Category: Metabolic
Propagated by homology from PW000806

## Description
Tyrosine is one of the amino acid used in protein synthesis. The tyrosine biosynthesis pathways is connected with the chorismate biosynthesis pathway. Chorismate biosynthesis produce the chorismate, which can further be converted to prephenate by T-protein. Combined with cofactor, NAD, prephenate has been further converted to 4-Hydroxyphenylpyruvic acid by T-protein with generated NADH and carbon dioxide. Tyrosine aminotransferase catalyzes 4-Hydroxyphenylpyruvic acid to tyrosine, and also converts glutamic acid to oxoglutaric acid. Tyrosine will be further catalyzed into various molecules such as 2-iminoacetate, p-Cresol, 5'Deoxyadenosine and L-Methionine; or it will be exported from cell via the lysine exporter.